Organism: Homo sapiens
Category: Metabolite Pathway / Metabolic

Description:
A triglyceride (TG, triacylglycerol, TAG, or triacylglyceride) is an ester derived from glycerol and three fatty acids. Triglycerides are the main constituents of body fat in humans and other animals, as well as vegetable fat. They are also present in the blood to enable the bidirectional transference of adipose fat and blood glucose from the liver, and are a major component of human skin oils. (Wikipedia) De novo biosynthesis of triglycerides is also known as the phosphatidic acid pathway, and it is mainly associated with the liver and adipose tissue. All membrane-localized enzymes are coloured dark green in the image. First, dihydroxyacetone phosphate (or glycerone phosphate) from glycolysis is used by the cytosolic enzyme glycerol-3-phosphate dehydrogenase [NAD(+)] to synthesize sn-glycerol 3-phosphate. Second, the mitochondrial outer membrane enzyme glycerol-3-phosphate acyltransferase esterifies an acyl-group to the sn-1 position of sn-glycerol 3-phosphate to form 1-acyl-sn-glycerol 3-phosphate (lysophosphatidic acid or LPA). The next three steps are localized to the endoplasmic reticulum membrane. The enzyme 1-acyl-sn-glycerol-3-phosphate acyltransferase converts LPA into phosphatidic acid (1,2-diacyl-sn-glycerol 3-phosphate) by esterifying an acyl-group to the sn-2 position of the glycerol backbone. Next, magnesium-dependent phosphatidate phosphatase catalyzes the conversion of phosphatidic acid into diacylglycerol. Last, the enzyme diacylglycerol O-acyltransferase synthesizes triacylglycerol from diacylglycerol and a fatty acyl-CoA.

Reactions:
1. NADH + Dihydroxyacetone phosphate + Hydrogen Ion => NAD + Glycerol 3-phosphate; catalyst: Glycerol-3-phosphate dehydrogenase [NAD(+)], cytoplasmic (GPD1)
2. Heneicosanoyl-CoA + Glycerol 3-phosphate => Coenzyme A + LPA(21:0/0:0); catalyst: Glycerol-3-phosphate acyltransferase 1, mitochondrial (GPAM)
3. Isotetracosanoyl-CoA + LPA(21:0/0:0) => Coenzyme A + PA(21:0/i-24:0); catalyst: 1-acyl-sn-glycerol-3-phosphate acyltransferase alpha (AGPAT1)
4. PA(21:0/i-24:0) + Water => Phosphate + DG(21:0/i-24:0/0:0); catalyst: Phosphatidate phosphatase LPIN1 (LPIN1)
5. Anteisoheneicosanoyl-CoA + DG(21:0/i-24:0/0:0) => Coenzyme A + TG(21:0/i-24:0/a-21:0); catalyst: Diacylglycerol O-acyltransferase 1 (DGAT1)

Linked pathways:
Glycolysis via Dihydroxyacetone phosphate

Proteins:
Glycerol-3-phosphate acyltransferase 1, mitochondrial (GPAM, Q9HCL2); Glycerol-3-phosphate dehydrogenase [NAD(+)], cytoplasmic (GPD1, P21695); 1-acyl-sn-glycerol-3-phosphate acyltransferase alpha (AGPAT1, Q99943); Diacylglycerol O-acyltransferase 1 (DGAT1, O75907); Phosphatidate phosphatase LPIN1 (LPIN1, Q14693)

Metabolites:
Anteisoheneicosanoyl-CoA; Coenzyme A; DG(21:0/i-24:0/0:0); Dihydroxyacetone phosphate; Glycerol 3-phosphate; Heneicosanoyl-CoA; Hydrogen Ion; Isotetracosanoyl-CoA; LPA(21:0/0:0); NAD; NADH; PA(21:0/i-24:0); Phosphate; TG(21:0/i-24:0/a-21:0); Water

References:
PMID 18238778, PMID 21873652, PMID 16214399, PMID 8944226, PMID 24549054, PMID 7772607, PMID 14702039, PMID 17974005

Pathway: De Novo Triacylglycerol Biosynthesis TG(21:0/i-24:0/a-21:0) (SMP0035997, PW036899)